Path2Models BMID000000142721: Tetracycline biosynthesis
Organism: Burkholderia pseudomallei 1026b
2 reactions and 6 genes.
The model assigns no subsystems; reactions are grouped by the KEGG pathway of their KEGG reaction, so a group may be only a fragment of its pathway. Arrows are two-way because the pipeline did not curate directions.

1. 4-keto-anhydrotetracycline:FADH2 oxidoreductase (7-halogenating) (MNXR59853_i), EC 1.14.14.-
   2 H2O + FAD + 4-Dedimethylamine-4-oxo-anhydro-7-Cl-tetracycline ⇌ H(+) + FADH2 + dioxygen + Cl(-) + 4-Dedimethylamino-4-oxo-anhydrotetracycline  (intracellular)
   Genes: BP1026B_II1107

2. Acetyl-CoA:carbon-dioxide ligase (ADP-forming) (MNXR358_i), EC 6.4.1.2
   H(+) + malonyl-CoA(5-) + ADP + phosphate ⇌ acetyl-CoA(4-) + ATP + bicarbonate  (intracellular)
   Genes: BP1026B_I0323 or BP1026B_I0324 or BP1026B_I1148 or BP1026B_II0219 or BP1026B_II1814